Tricarboxylic acid cycle and glyoxylate/dicarboxylate metabolism in Homo sapiens
Subsystem of blankName (saracardoso/Metabolic_Models), a genome-scale metabolic model of Homo sapiens. It holds 47 reactions and 53 genes.

1. MAR04111, EC 1.1.1.42
   H+ + oxalosuccinate -> AKG + CO2  (cytosol)
   Genes: IDH1 or IDH2
   Evidence: PMID 16489927, 9866202

2. MAR04112, EC 1.1.1.42
   H+ + oxalosuccinate -> AKG + CO2  (mitochondria)
   Genes: IDH1 or IDH2
   Evidence: PMID 16489927, 9866202

3. MAR04209, EC 1.2.4.2
   AKG + H+ + thiamin-PP -> 3-carboxy-1-hydroxypropyl-ThPP + CO2  (mitochondria)
   Genes: OGDH or DHTKD1 or OGDHL
   Evidence: PMID 10676873, 3207422

4. MAR06413, EC 1.2.4.2
   3-carboxy-1-hydroxypropyl-ThPP + lipoamide -> S-succinyldihydrolipoamide + thiamin-PP  (mitochondria)
   Genes: OGDH or DHTKD1 or OGDHL
   Evidence: PMID 10676873

5. MAR06414, EC 2.3.1.61
   CoA + S-succinyldihydrolipoamide <-> dihydrolipoamide + succinyl-CoA  (mitochondria)
   Genes: DLST
   Evidence: PMID 8076640, 9620315

6. MAR03787, EC 2.8.3.5
   acetoacetate + succinyl-CoA -> acetoacetyl-CoA + succinate  (mitochondria)
   Genes: OXCT1 or OXCT2
   Evidence: PMID 8751852 Closed in the default model.

7. MAR04147, EC 6.2.1.4
   CoA + GTP + succinate <-> GDP + Pi + succinyl-CoA  (mitochondria)
   Genes: (SUCLG1 and SUCLG2) or (SUCLA2 and SUCLG1)
   Evidence: PMID 2943604, 3422742, 3956747, 9765291

8. MAR04152, EC 6.2.1.5
   ADP + Pi + succinyl-CoA <-> ATP + CoA + succinate  (mitochondria)
   Genes: (SUCLG1 and SUCLG2) or (SUCLA2 and SUCLG1)
   Evidence: PMID 2943604, 3956747, 9765291

9. MAR04652, EC 1.3.5.1
   fumarate + ubiquinol <-> succinate + ubiquinone  (mitochondria)
   Genes: SDHA and SDHB and SDHC and SDHD
   Evidence: PMID 2843227

10. MAR08743, EC 1.3.5.1
   FADH2 + fumarate <-> FAD + succinate  (mitochondria)
   Genes: SDHA and SDHB and SDHC and SDHD

11. MAR05297, EC 1.2.4.2
   AKG + CoA + NAD+ -> CO2 + NADH + succinyl-CoA  (mitochondria)
   Genes: DLD and OGDH and DLST
   Evidence: PMID 18004749, 18206986, 3207422

12. MAR06411, EC 1.2.4.2
   AKG + H+ + lipoamide -> CO2 + S-succinyldihydrolipoamide  (mitochondria)
   Genes: OGDH or DHTKD1 or OGDHL
   Evidence: PMID 10676873

13. MAR04113, EC 1.1.1.42
   H+ + oxalosuccinate -> AKG + CO2  (peroxisome)
   Genes: IDH1 or IDH2
   Evidence: PMID 16489927, 9866202

14. MAR04149, EC 2.3.3.8
   ATP + citrate + CoA -> acetyl-CoA + ADP + OAA + Pi  (cytosol)
   Genes: ACLY
   Evidence: PMID 1371749, 7417478

15. MAR04139, EC 1.1.1.37
   H+ + NADH + OAA -> malate + NAD+  (cytosol)
   Genes: MDH1 or MDH1B
   Evidence: PMID 6625603, 7305925 Closed in the default model.

16. MAR04408, EC 4.2.1.2
   fumarate + H2O -> malate  (cytosol)
   Genes: FH
   Evidence: PMID 7287666 Closed in the default model.

17. MAR04410, EC 4.2.1.2
   fumarate + H2O <-> malate  (mitochondria)
   Genes: FH
   Evidence: PMID 7287666

18. MAR04141, EC 1.1.1.37
   H+ + NADH + OAA <-> malate + NAD+  (mitochondria)
   Genes: MDH2
   Evidence: PMID 6625603, 7305925

19. MAR04454, EC 4.2.1.3
   citrate <-> isocitrate  (cytosol)
   Genes: ACO1 or IREB2
   Evidence: PMID 15263083, 16511074

20. MAR00710, EC 1.1.1.42
   isocitrate + NADP+ -> AKG + CO2 + NADPH  (cytosol)
   Genes: IDH1 or IDH2
   Evidence: PMID 10521434, 15173171

21. MAR04585, EC 1.1.1.42
   H+ + NADPH + oxalosuccinate <-> isocitrate + NADP+  (cytosol)
   Genes: IDH1 or IDH2
   Evidence: PMID 10521434, 16489927, 9866202

22. MAR04458, EC 4.2.1.3
   cis-aconitate + H2O -> citrate  (mitochondria)
   Genes: ACO2 or ACO1
   Evidence: PMID 15263083, 16511074 Closed in the default model.

23. MAR04145, EC 2.3.3.1, 2.3.3.3
   citrate + CoA + H+ <-> acetyl-CoA + H2O + OAA  (mitochondria)
   Genes: CS
   Evidence: PMID 12549038

24. MAR04456, EC 4.2.1.3
   citrate <-> isocitrate  (mitochondria)
   Genes: ACO2 or ACO1
   Evidence: PMID 15263083, 16511074

25. MAR03957, EC 1.1.1.41
   isocitrate + NAD+ -> AKG + CO2 + NADH  (mitochondria)
   Genes: IDH3G or IDH3B or IDH3A

26. MAR03958, EC 1.1.1.42
   isocitrate + NADP+ -> AKG + CO2 + NADPH  (mitochondria)
   Genes: IDH1 or IDH2

27. MAR04586, EC 1.1.1.42
   H+ + NADPH + oxalosuccinate <-> isocitrate + NADP+  (mitochondria)
   Genes: IDH1 or IDH2
   Evidence: PMID 10521434, 16489927, 9866202

28. MAR04588, EC 1.1.1.42
   H+ + NADH + oxalosuccinate <-> isocitrate + NAD+  (mitochondria)
   Genes: IDH1 or IDH2
   Evidence: PMID 10521434, 16489927, 18484410, 9866202

29. MAR05294, EC 4.1.-.-
   citrate -> acetate + OAA  (mitochondria)
   Genes: CLYBL
   Evidence: PMID 11741334

30. MAR04465, EC 1.1.1.79, 1.1.1.81
   H+ + hydroxypyruvate + NADPH -> glycerate + NADP+  (cytosol)
   Genes: GRHPR
   Evidence: PMID 2689175, 4835376, 8120891, 9463747

31. MAR08781
   ATP + glycerate -> 2-phospho-D-glycerate + ADP + H+  (cytosol) Closed in the default model.

32. MAR04587, EC 1.1.1.42
   H+ + NADPH + oxalosuccinate <-> isocitrate + NADP+  (peroxisome)
   Genes: IDH1 or IDH2
   Evidence: PMID 10521434, 16489927, 9866202

33. MAR04589, EC 4.2.1.3
   cis-aconitate + H2O -> isocitrate  (mitochondria)
   Genes: ACO2 or ACO1
   Evidence: PMID 15263083, 16511074 Closed in the default model.

34. MAR07706, EC 1.1.3.15
   glycolate + O2 -> glyoxalate + H2O2  (peroxisome)
   Genes: HAO1 or HAO2 Closed in the default model.

35. MAR07704, EC 1.1.3.15
   glyoxalate + H2O + O2 -> H+ + H2O2 + oxalate  (peroxisome)
   Genes: HAO1 or HAO2 Closed in the default model.

36. MAR08772, EC 2.7.1.3
   ATP + D-xylulose -> ADP + D-xylulose-1-phosphate + H+  (cytosol)
   Genes: KHK Closed in the default model.

37. MAR08773, EC 4.1.2.13
   D-xylulose-1-phosphate -> DHAP + glycolaldehyde  (cytosol)
   Genes: ALDOC or ALDOB or ALDOA or LOC112694756 Closed in the default model.

38. MAR08775, EC 1.2.1.4, 1.2.1.5
   glycolaldehyde + H2O + NAD+ -> glycolate + 2 H+ + NADH  (cytosol)
   Genes: ALDH3B1 or ALDH3A2 or ALDH3A1 or ALDH3B2 or ALDH9A1 or ALDH7A1 or ALDH1A3 Closed in the default model.

39. MAR08774
   H+ + hydroxypyruvate -> CO2 + glycolaldehyde  (cytosol) Closed in the default model.

40. MAR08777
   H+ + hydroxypyruvate -> CO2 + glycolaldehyde  (mitochondria) Closed in the default model.

41. MAR08778, EC 1.2.1.3
   glycolaldehyde + H2O + NAD+ -> glycolate + 2 H+ + NADH  (mitochondria)
   Genes: ALDH3A2 or ALDH2 or ALDH1B1 or ALDH9A1 or ALDH7A1 Closed in the default model.

42. MAR08779
   glyoxalate + H+ + NADPH -> glycolate + NADP+  (mitochondria)
   Genes: GRHPR

43. MAR08780, EC 1.1.1.27
   glyoxalate + H2O + NAD+ -> 2 H+ + NADH + oxalate  (cytosol)
   Genes: LDHB or UEVLD or LDHC or LDHAL6A or LDHD or LDHAL6B

44. MAR08782, EC 1.1.1.79, 1.1.1.81
   H+ + hydroxypyruvate + NADH -> glycerate + NAD+  (cytosol)
   Genes: GRHPR

45. Hydroxypyruvate Reductase (NADH) (MAR01453), EC 1.1.1.27
   3 H+ + 2 hydroxypyruvate + NADH -> NAD+ + 2 (S)-Glycerate  (cytosol)
   Genes: (LDHB and LDHA) or LDHB or LDHA or LDHC or LDHAL6A or LDHD or LDHAL6B
   Evidence: PMID 14635115, 5635456

46. Malate Dehydrogenase, Peroxisomal (MAR08981)
   NAD+ + malate <-> H+ + NADH + OAA  (peroxisome)
   Evidence: PMID 17173541

47. Citrate Lyase (MAR11421), EC 4.1.3.6
   citrate -> acetate + OAA  (cytosol)
   Genes: CLYBL
   Evidence: PMID 11741334